Metabolic pathways - Lactococcus garvieae ATCC 49156 (part 3 of 4)
KEGG pathway lgr01100
Organism: Lactococcus garvieae ATCC 49156 (Prokaryotes > Bacteria > Bacilli > Lactococcus)
Projected from a reference pathway through KEGG orthologs, so not all of it need apply to this organism.

## Further reactions
  L-Leucine <=> 4-Methyl-2-oxopentanoate. L-Leucine + 2-Oxoglutarate <=> 4-Methyl-2-oxopentanoate + L-Glutamate (R01090, EC 2.6.1.42). Catalysed by branched-chain amino acid aminotransferase: LCGT_1046.
  D-Fructose 6-phosphate <=> D-Mannose 6-phosphate. D-Mannose 6-phosphate <=> D-Fructose 6-phosphate (R00772, EC 5.3.1.8). Catalysed by mannose-6-phosphate isomerase: LCGT_0670.
  D-Glyceraldehyde 3-phosphate + Pyruvate <=> 1-Deoxy-D-xylulose 5-phosphate. Pyruvate + D-Glyceraldehyde 3-phosphate <=> 1-Deoxy-D-xylulose 5-phosphate + CO2 (R05636, EC 2.2.1.7). Catalysed by 1-deoxy-D-xylulose-5-phosphate synthase: LCGT_0506.
  Anthraniloyl-CoA <=> 2-Methylquinolin-4-ol. Anthraniloyl-CoA + 2 Malonyl-CoA <=> 2-Methylquinolin-4-ol + 3 CO2 + 3 CoA (R12049, EC 2.3.1.-). Catalysed by acyl carrier protein: LCGT_0514.
  2-Dehydro-3-deoxy-6-phospho-D-gluconate <=> D-Glyceraldehyde 3-phosphate + Pyruvate (R05605, EC 4.1.2.14). Catalysed by 2-dehydro-3-deoxyphosphogluconate aldolase / (4S)-4-hydroxy-2-oxoglutarate aldolase: LCGT_0610.
  Adenosine <=> Inosine. Adenosine + H2O <=> Inosine + Ammonia (R01560, EC 3.5.4.4). Catalysed by adenosine deaminase: LCGT_1772.
  Inosine <=> Hypoxanthine. Inosine + Orthophosphate <=> Hypoxanthine + alpha-D-Ribose 1-phosphate (R01863, EC 2.4.2.1). Catalysed by purine-nucleoside phosphorylase: LCGT_0719; purine-nucleoside phosphorylase: LCGT_0720.
  Thiamin monophosphate <=> Thiamine. Thiamin monophosphate + H2O <=> Thiamine + Orthophosphate (R02135, EC 3.1.3.100). Catalysed by ribosome biogenesis GTPase / thiamine phosphate phosphatase: LCGT_0949, LCGT_1666.
  Thiamine <=> Thiamin diphosphate. ATP + Thiamine <=> AMP + Thiamin diphosphate (R00619, EC 2.7.6.2). Catalysed by thiamine pyrophosphokinase: LCGT_1477.
  L-Threonine <=> 2-Oxobutanoate. L-Threonine <=> 2-Oxobutanoate + Ammonia (R00996, EC 4.3.1.19). Catalysed by threonine dehydratase: LCGT_1811.
  (Gal)1 (GlcNAc)2 (S)1 <=> (Gal)1 (GlcNAc)1 (S)1. G13074 + H2O <=> G01391 + N-Acetyl-D-glucosamine (R07809, EC 3.2.1.52). Catalysed by hexosaminidase: LCGT_1498.
  (Gal)1 (GlcNAc)2 (S)2 <=> (Gal)1 (GlcNAc)1 (S)1. G13073 + H2O <=> G01391 + N-Acetyl-D-glucosamine 6-sulfate (R07810, EC 3.2.1.52). Catalysed by hexosaminidase: LCGT_1498.
  Ascorbate <=> L-Ascorbate 6-phosphate. Protein N(pi)-phospho-L-histidine + Ascorbate <=> Protein histidine + L-Ascorbate 6-phosphate (R07671, EC 2.7.1.194). Catalysed by ascorbate PTS system EIIB component: LCGT_0640; ascorbate PTS system EIIC component: LCGT_0641.
  L-Serine <=> Pyruvate. L-Serine <=> Pyruvate + Ammonia (R00220, EC 4.3.1.17, 4.3.1.19). Catalysed by L-serine dehydratase: LCGT_0698, LCGT_0699; threonine dehydratase: LCGT_1811.
  L-Glutamate + L-Cysteine <=> gamma-L-Glutamyl-L-cysteine. ATP + L-Glutamate + L-Cysteine <=> ADP + Orthophosphate + gamma-L-Glutamyl-L-cysteine (R00894, EC 6.3.2.2). Catalysed by glutamate---cysteine ligase / glutathione synthase: LCGT_0914.
  Decaprenol phosphate + UDP-N-acetyl-D-glucosamine <=> GlcNAc-pyrophosphoryldecaprenol. UDP-N-acetyl-D-glucosamine + Decaprenol phosphate <=> UMP + GlcNAc-pyrophosphoryldecaprenol (R12075, EC 2.7.8.35). Catalysed by UDP-GlcNAc:undecaprenyl-phosphate/decaprenyl-phosphate GlcNAc-1-phosphate transferase: LCGT_0394.
  1D-myo-Inositol 3-phosphate <=> myo-Inositol. 1D-myo-Inositol 3-phosphate + H2O <=> myo-Inositol + Orthophosphate (R01187, EC 3.1.3.25). Catalysed by myo-inositol-1(or 4)-monophosphatase: LCGT_0337.
  Dihydrolipoylprotein <=> Lipoylprotein. Dihydrolipoylprotein + NAD+ <=> Lipoylprotein + NADH + H+ (R03815, EC 1.8.1.4). Catalysed by dihydrolipoyl dehydrogenase: LCGT_0029.
  1-Acyl-sn-glycerol 3-phosphate <=> Phosphatidate. Phosphatidate + CoA <=> 1-Acyl-sn-glycerol 3-phosphate + Acyl-CoA (R02241, EC 2.3.1.51). Catalysed by 1-acyl-sn-glycerol-3-phosphate acyltransferase: LCGT_0061.
  (S)-1-Pyrroline-5-carboxylate <=> L-Proline. L-Proline + NAD+ <=> (S)-1-Pyrroline-5-carboxylate + NADH + H+ (R01248, EC 1.5.1.2). Catalysed by pyrroline-5-carboxylate reductase: LCGT_1624.
  Chorismate <=> Prephenate (R01715, EC 5.4.99.5). Catalysed by chorismate mutase: LCGT_1887.
  alpha-D-Glucose 6-phosphate <=> D-Glucose 1-phosphate. D-Glucose 1-phosphate <=> alpha-D-Glucose 6-phosphate (R00959, EC 5.4.2.2). Catalysed by phosphoglucomutase: LCGT_1574.
  Phosphatidate <=> CDP-diacylglycerol. CTP + Phosphatidate <=> Diphosphate + CDP-diacylglycerol (R01799, EC 2.7.7.41). Catalysed by phosphatidate cytidylyltransferase: LCGT_1832.
  gamma-L-Glutamyl-L-cysteine <=> Glutathione. ATP + gamma-L-Glutamyl-L-cysteine + Glycine <=> ADP + Orthophosphate + Glutathione (R00497, EC 6.3.2.3). Catalysed by glutamate---cysteine ligase / glutathione synthase: LCGT_0914.
  UDP-N-acetyl-alpha-D-glucosamine <=> UDP-N-acetyl-D-mannosamine (R00420, EC 5.1.3.14). Catalysed by UDP-N-acetylglucosamine 2-epimerase (non-hydrolysing): LCGT_1549.
  UDP-alpha-D-galactose <=> UDP-alpha-D-galactofuranose (R00505, EC 5.4.99.9). Catalysed by UDP-galactopyranose mutase: LCGT_0129.
  D-Ribose 5-phosphate <=> 5-Phospho-alpha-D-ribose 1-diphosphate. ATP + D-Ribose 5-phosphate <=> AMP + 5-Phospho-alpha-D-ribose 1-diphosphate (R01049, EC 2.7.6.1). Catalysed by ribose-phosphate pyrophosphokinase: LCGT_0689, LCGT_1602.
  2-Oxoadipate <=> Glutaryl-CoA. 2-Oxoadipate + CoA + NAD+ <=> Glutaryl-CoA + CO2 + NADH + H+ (R01933, EC 1.2.1.-). Catalysed by dihydrolipoyl dehydrogenase: LCGT_0029.
  Malonyl-[acyl-carrier protein] + Hexadecanoyl-[acp] <=> 3-Oxostearoyl-[acp]. Hexadecanoyl-[acp] + Malonyl-[acyl-carrier protein] <=> 3-Oxostearoyl-[acp] + Acyl-carrier protein + CO2 (R07762, EC 2.3.1.179). Catalysed by 3-oxoacyl-[acyl-carrier-protein] synthase II: LCGT_0517.
  3-Oxostearoyl-[acp] <=> (3R)-3-Hydroxyoctadecanoyl-[acyl-carrier protein]. 3-Oxostearoyl-[acp] + NADPH + H+ <=> (3R)-3-Hydroxyoctadecanoyl-[acyl-carrier protein] + NADP+ (R07763, EC 1.1.1.100). Catalysed by 3-oxoacyl-[acyl-carrier protein] reductase: LCGT_0516, LCGT_0530, LCGT_1223.
  (3R)-3-Hydroxyoctadecanoyl-[acyl-carrier protein] <=> (2E)-Octadecenoyl-[acp]. (3R)-3-Hydroxyoctadecanoyl-[acyl-carrier protein] <=> (2E)-Octadecenoyl-[acp] + H2O (R07764, EC 2.3.1.-, 4.2.1.-). Catalysed by 3-hydroxyacyl-[acyl-carrier-protein] dehydratase: LCGT_0519, LCGT_1581.
  (2E)-Octadecenoyl-[acp] <=> Octadecanoyl-[acyl-carrier protein]. (2E)-Octadecenoyl-[acp] + NADH + H+ <=> Octadecanoyl-[acyl-carrier protein] + NAD+ (R07765, EC 1.3.1.9). Catalysed by enoyl-[acyl-carrier protein] reductase I: LCGT_1579.
  Octanoic acid <=> [Lipoyl-carrier protein E2]-N6-octanoyl-L-lysine. ATP + Octanoic acid + Lipoyl-carrier protein E2 <=> [Lipoyl-carrier protein E2]-N6-octanoyl-L-lysine + AMP + Diphosphate (R12429, EC 6.3.1.20). Catalysed by lipoate---protein ligase: LCGT_0033.
  CoA <=> Acyl-carrier protein. CoA + Apo-[acyl-carrier protein] <=> Adenosine 3',5'-bisphosphate + Acyl-carrier protein (R01625, EC 2.7.8.7). Catalysed by holo-[acyl-carrier protein] synthase: LCGT_0560.
  Propanoyl-CoA <=> Propanoyl phosphate. Propanoyl-CoA + Orthophosphate <=> Propanoyl phosphate + CoA (R00921, EC 2.3.1.8). Catalysed by phosphate acetyltransferase: LCGT_0676.
  L-Glutamate <=> L-Glutamine. L-Glutamine + H2O <=> L-Glutamate + Ammonia (R00256, EC 3.5.1.2, 6.3.5.5). Catalysed by carbamoyl-phosphate synthase large subunit: LCGT_1343; carbamoyl-phosphate synthase small subunit: LCGT_1250; phosphoribosylformylglycinamidine synthase subunit PurQ / glutaminase: LCGT_1182.
  Pyridoxine <=> Pyridoxine phosphate. ATP + Pyridoxine <=> ADP + Pyridoxine phosphate (R01909, EC 2.7.1.35). Catalysed by pyridoxine kinase: LCGT_0316.
  Glycine <=> L-2-Amino-3-oxobutanoic acid. Acetyl-CoA + Glycine <=> CoA + L-2-Amino-3-oxobutanoic acid (R00371, EC 2.3.1.29). Catalysed by glycine C-acetyltransferase: LCGT_1810.
  Ammonia <=> Carbamoyl phosphate. ATP + Ammonia + HCO3- <=> ADP + Carbamoyl phosphate + H2O (R00150, EC 2.7.2.2). Catalysed by carbamate kinase: LCGT_0092.
  Pyruvate <=> Acetyl phosphate. Pyruvate + Orthophosphate + Oxygen <=> Acetyl phosphate + Hydrogen peroxide + CO2 (R00207, EC 1.2.3.3). Catalysed by pyruvate oxidase: LCGT_0941.
  Acetyl phosphate <=> Acetate. Acetyl phosphate + H2O <=> Acetate + Orthophosphate (R00317, EC 3.6.1.7). Catalysed by acylphosphatase: LCGT_1525.
  Pyruvate <=> Acetyl-CoA. Acetyl-CoA + Formate <=> CoA + Pyruvate (R00212, EC 2.3.1.54). Catalysed by formate C-acetyltransferase: LCGT_0355.
  Pyruvate <=> (S)-Lactate. (S)-Lactate + NAD+ <=> Pyruvate + NADH + H+ (R00703, EC 1.1.1.27). Catalysed by L-lactate dehydrogenase: LCGT_0168, LCGT_0416, LCGT_1314.
  Pyruvate <=> L-Cysteine. L-Cysteine + H2O <=> Hydrogen sulfide + Pyruvate + Ammonia (R00782, EC 4.4.1.13). Catalysed by cysteine-S-conjugate beta-lyase: LCGT_0984; cysteine-S-conjugate beta-lyase: LCGT_0604.
  L-Cystine <=> Thiocysteine. L-Cystine + H2O <=> Pyruvate + Ammonia + Thiocysteine (R02408, EC 4.4.1.13). Catalysed by cysteine-S-conjugate beta-lyase: LCGT_0984; cysteine-S-conjugate beta-lyase: LCGT_0604.
  D-Alanine <=> D-Alanyl-D-alanine. ATP + 2 D-Alanine <=> ADP + Orthophosphate + D-Alanyl-D-alanine (R01150, EC 6.3.2.4). Catalysed by D-alanine-D-alanine ligase: LCGT_0213.
  D-Alanine <=> O-D-Alanyl-poly(ribitol phosphate). ATP + D-Alanine + Poly(ribitol phosphate) <=> AMP + Diphosphate + O-D-Alanyl-poly(ribitol phosphate) (R02718, EC 6.1.1.13). Catalysed by D-alanine--poly(phosphoribitol) ligase subunit 1: LCGT_0955; D-alanine--poly(phosphoribitol) ligase subunit 2: LCGT_0957.
  3-Sulfino-L-alanine <=> Sulfur dioxide. 3-Sulfino-L-alanine <=> L-Alanine + Sulfur dioxide (R00863, EC 4.1.1.12). Catalysed by aspartate 4-decarboxylase: LCGT_1281.
  L-Cysteine + [Enzyme]-cysteine <=> [Enzyme]-S-sulfanylcysteine. [Enzyme]-cysteine + L-Cysteine <=> [Enzyme]-S-sulfanylcysteine + L-Alanine (R07460, EC 2.8.1.7). Catalysed by cysteine desulfurase: LCGT_0328, LCGT_1604.
  Phosphoenolpyruvate <=> Pyruvate. Nucleoside triphosphate + Pyruvate <=> NDP + Phosphoenolpyruvate (R02320, EC 2.7.1.40). Catalysed by pyruvate kinase: LCGT_1315.
  2-Oxoglutarate <=> Succinyl-CoA. 2-Oxoglutarate + CoA + NAD+ <=> Succinyl-CoA + CO2 + NADH + H+ (R08549, EC 1.2.1.105). Catalysed by dihydrolipoyl dehydrogenase: LCGT_0029.
  D-Glutamate <=> D-Glutamine. D-Glutamine + H2O <=> D-Glutamate + Ammonia (R01579, EC 3.5.1.2). Catalysed by phosphoribosylformylglycinamidine synthase subunit PurQ / glutaminase: LCGT_1182.
  (S)-Malate <=> (S)-Lactate. (S)-Malate <=> (S)-Lactate + CO2 (R11074, EC 4.1.1.101). Catalysed by malolactic enzyme: LCGT_1018.
  2-Hydroxy-6-oxoocta-2,4,7-trienoate <=> 3-Vinylcatechol. 3-Vinylcatechol + Oxygen <=> 2-Hydroxy-6-oxoocta-2,4,7-trienoate (R05404, EC 1.13.11.2). Catalysed by catechol 2,3-dioxygenase: LCGT_1490.
  2-Phenylacetamide <=> Phenylacetic acid. 2-Phenylacetamide + H2O <=> Phenylacetic acid + Ammonia (R02540, EC 3.5.1.4). Catalysed by amidase: LCGT_0911.
  GTP <=> Guanosine 3'-diphosphate 5'-triphosphate. ATP + GTP <=> AMP + Guanosine 3'-diphosphate 5'-triphosphate (R00429, EC 2.7.6.5). Catalysed by GTP diphosphokinase / guanosine-3',5'-bis(diphosphate) 3'-diphosphatase: LCGT_0058; GTP pyrophosphokinase: LCGT_0239, LCGT_0594.
  Guanosine 3',5'-bis(diphosphate) <=> GDP. Guanosine 3',5'-bis(diphosphate) + H2O <=> GDP + Diphosphate (R00336, EC 3.1.7.2). Catalysed by GTP diphosphokinase / guanosine-3',5'-bis(diphosphate) 3'-diphosphatase: LCGT_0058.
  GDP <=> GTP. GTP + Pyruvate <=> GDP + Phosphoenolpyruvate (R00430, EC 2.7.1.40). Catalysed by pyruvate kinase: LCGT_1315.
  Guanine <=> GMP. GMP + Diphosphate <=> Guanine + 5-Phospho-alpha-D-ribose 1-diphosphate (R01229, EC 2.4.2.22, 2.4.2.8). Catalysed by hypoxanthine phosphoribosyltransferase: LCGT_0015; xanthine phosphoribosyltransferase: LCGT_1037.
  Xanthine <=> Xanthosine 5'-phosphate. Xanthosine 5'-phosphate + Diphosphate <=> Xanthine + 5-Phospho-alpha-D-ribose 1-diphosphate (R02142, EC 2.4.2.22, 2.4.2.8). Catalysed by hypoxanthine phosphoribosyltransferase: LCGT_0015; xanthine phosphoribosyltransferase: LCGT_1037.
  Xanthosine <=> Xanthine. Xanthosine + Orthophosphate <=> Xanthine + alpha-D-Ribose 1-phosphate (R02297, EC 2.4.2.1). Catalysed by purine-nucleoside phosphorylase: LCGT_0719; purine-nucleoside phosphorylase: LCGT_0720.
  Deoxyguanosine <=> Guanine. Deoxyguanosine + Orthophosphate <=> Guanine + 2-Deoxy-D-ribose 1-phosphate (R01969, EC 2.4.2.1). Catalysed by purine-nucleoside phosphorylase: LCGT_0719; purine-nucleoside phosphorylase: LCGT_0720.
  GTP <=> dGTP. GTP + Formate <=> dGTP + CO2 + H2O (R11633, EC 1.1.98.6). Catalysed by ribonucleoside-triphosphate reductase (formate): LCGT_1806.
  Dihydrofolate <=> Folate. Dihydrofolate + NAD+ <=> Folate + NADH + H+ (R02235, EC 1.5.1.3). Catalysed by dihydrofolate reductase: LCGT_1032.
  Folate <=> Tetrahydrofolate. Tetrahydrofolate + 2 NAD+ <=> Folate + 2 NADH + 2 H+ (R00937, EC 1.5.1.3). Catalysed by dihydrofolate reductase: LCGT_1032.
  Folinic acid <=> 5,10-Methenyltetrahydrofolate. ATP + Folinic acid + H+ <=> ADP + Orthophosphate + 5,10-Methenyltetrahydrofolate (R02301, EC 6.3.3.2). Catalysed by 5-formyltetrahydrofolate cyclo-ligase: LCGT_0083.
  Tetrahydrofolate <=> 10-Formyltetrahydrofolate. L-Methionyl-tRNA + 10-Formyltetrahydrofolate <=> Tetrahydrofolate + N-Formylmethionyl-tRNA (R03940, EC 2.1.2.9). Catalysed by methionyl-tRNA formyltransferase: LCGT_1629.
  Tetrahydrofolate <=> 5,10-Methenyltetrahydrofolate. 5'-Phosphoribosylglycinamide + 5,10-Methenyltetrahydrofolate + H2O <=> 5'-Phosphoribosyl-N-formylglycinamide + Tetrahydrofolate (R04326, EC 2.1.2.2). Catalysed by phosphoribosylglycinamide formyltransferase 1: LCGT_1178.
  Folate <=> Tetrahydrofolate. Tetrahydrofolate + 2 NADP+ <=> Folate + 2 NADPH + 2 H+ (R00940, EC 1.5.1.3). Catalysed by dihydrofolate reductase: LCGT_1032.
  Dihydrofolate <=> Folate. Dihydrofolate + NADP+ <=> Folate + NADPH + H+ (R02236, EC 1.5.1.3). Catalysed by dihydrofolate reductase: LCGT_1032.
  P1,P4-Bis(5'-adenosyl)tetraphosphate <=> ADP. P1,P4-Bis(5'-adenosyl)tetraphosphate + H2O <=> 2 ADP (R00125, EC 3.6.1.41). Catalysed by bis(5'-nucleosyl)-tetraphosphatase (symmetrical): LCGT_1853.
  Adenosine <=> Adenine. Adenosine + Orthophosphate <=> Adenine + alpha-D-Ribose 1-phosphate (R01561, EC 2.4.2.1). Catalysed by purine-nucleoside phosphorylase: LCGT_0719; purine-nucleoside phosphorylase: LCGT_0720.
  AMP <=> Adenine. AMP + Diphosphate <=> Adenine + 5-Phospho-alpha-D-ribose 1-diphosphate (R00190, EC 2.4.2.7). Catalysed by adenine phosphoribosyltransferase: LCGT_0348.
  dATP <=> dADP. dATP + Pyruvate <=> dADP + Phosphoenolpyruvate (R01138, EC 2.7.1.40). Catalysed by pyruvate kinase: LCGT_1315.
  dADP <=> dAMP. ATP + dAMP <=> ADP + dADP (R01547, EC 2.7.4.3). Catalysed by adenylate kinase: LCGT_0178.
  Deoxyadenosine <=> Deoxyinosine. Deoxyadenosine + H2O <=> Deoxyinosine + Ammonia (R02556, EC 3.5.4.4). Catalysed by adenosine deaminase: LCGT_1772.
  Deoxyadenosine <=> Adenine. Deoxyadenosine + Orthophosphate <=> Adenine + 2-Deoxy-D-ribose 1-phosphate (R02557, EC 2.4.2.1). Catalysed by purine-nucleoside phosphorylase: LCGT_0719; purine-nucleoside phosphorylase: LCGT_0720.
  ATP <=> dATP. ATP + Formate <=> dATP + CO2 + H2O (R11634, EC 1.1.98.6). Catalysed by ribonucleoside-triphosphate reductase (formate): LCGT_1806.
  L-Methionine <=> L-Methionine S-oxide. L-Methionine + Thioredoxin disulfide + H2O <=> L-Methionine S-oxide + Thioredoxin (R02025, EC 1.8.4.14). Catalysed by L-methionine (R)-S-oxide reductase: LCGT_1884.
  1-(5'-Phosphoribosyl)-5-amino-4-imidazolecarboxamide <=> 5-Amino-4-imidazolecarboxyamide. 1-(5'-Phosphoribosyl)-5-amino-4-imidazolecarboxamide + Diphosphate <=> 5-Amino-4-imidazolecarboxyamide + 5-Phospho-alpha-D-ribose 1-diphosphate (R04378, EC 2.4.2.7). Catalysed by adenine phosphoribosyltransferase: LCGT_0348.
  Hypoxanthine <=> Deoxyinosine. Deoxyinosine + Orthophosphate <=> Hypoxanthine + 2-Deoxy-D-ribose 1-phosphate (R02748, EC 2.4.2.1). Catalysed by purine-nucleoside phosphorylase: LCGT_0719; purine-nucleoside phosphorylase: LCGT_0720.
  IMP <=> Hypoxanthine. IMP + Diphosphate <=> Hypoxanthine + 5-Phospho-alpha-D-ribose 1-diphosphate (R01132, EC 2.4.2.8). Catalysed by hypoxanthine phosphoribosyltransferase: LCGT_0015.
  IMP <=> GMP. IMP + Ammonia + NADP+ <=> GMP + NADPH + H+ (R01134, EC 1.7.1.7). Catalysed by GMP reductase: LCGT_0885.
  Dimethylallyl diphosphate <=> tRNA containing 6-isopentenyladenosine. Dimethylallyl diphosphate + tRNA adenine <=> Diphosphate + tRNA containing 6-isopentenyladenosine (R01122, EC 2.5.1.75). Catalysed by tRNA dimethylallyltransferase: LCGT_1501.
  2-Oxobutanoate <=> Propanoyl-CoA. 2-Oxobutanoate + CoA <=> Propanoyl-CoA + Formate (R06987, EC 2.3.1.54). Catalysed by formate C-acetyltransferase: LCGT_0355.
  D-Fructose 1-phosphate <=> Glycerone phosphate. D-Fructose 1-phosphate <=> Glycerone phosphate + D-Glyceraldehyde (R02568, EC 4.1.2.13). Catalysed by fructose-bisphosphate aldolase, class II: LCGT_1461, LCGT_1652.
  D-Fructose 1-phosphate <=> D-Fructose 1,6-bisphosphate. ATP + D-Fructose 1-phosphate <=> ADP + D-Fructose 1,6-bisphosphate (R13203, EC 2.7.1.56). Catalysed by 1-phosphofructokinase: LCGT_0425.
  D-Mannose <=> D-Mannose 6-phosphate. Protein N(pi)-phospho-L-histidine + D-Mannose <=> Protein histidine + D-Mannose 6-phosphate (R02630, EC 2.7.1.191). Catalysed by mannose PTS system EIIAB component: LCGT_0487; mannose PTS system EIIC component: LCGT_0486; mannose PTS system EIID component: LCGT_0485.
  D-Fructose <=> D-Fructose 1-phosphate. Protein N(pi)-phospho-L-histidine + D-Fructose <=> Protein histidine + D-Fructose 1-phosphate (R03232, EC 2.7.1.202). Catalysed by fructose PTS system EIIA component: LCGT_0792; fructose PTS system EIIBC or EIIC component: LCGT_0426, LCGT_0572, LCGT_0791.
  alpha-D-Glucose <=> beta-D-Glucose (R01602, EC 5.1.3.3). Catalysed by aldose 1-epimerase: LCGT_1699.
  beta-D-Glucose <=> beta-D-Glucose 6-phosphate. ATP + beta-D-Glucose <=> ADP + beta-D-Glucose 6-phosphate (R01600, EC 2.7.1.2). Catalysed by glucokinase: LCGT_1737.
  alpha-D-Glucose 6-phosphate <=> alpha-D-Glucose. Protein N(pi)-phospho-L-histidine + D-Glucose <=> Protein histidine + alpha-D-Glucose 6-phosphate (R02738, EC 2.7.1.199). Catalysed by sugar PTS system EIIA component: LCGT_1175; maltose/glucose PTS system EIICB component: LCGT_0603.
  Cytidine <=> Uridine. Cytidine + H2O <=> Uridine + Ammonia (R01878, EC 3.5.4.5). Catalysed by cytidine deaminase: LCGT_1157.
  Cytidine <=> Cytosine. Cytidine + Orthophosphate <=> Cytosine + alpha-D-Ribose 1-phosphate (R02296, EC 2.4.2.2). Catalysed by pyrimidine-nucleoside phosphorylase: LCGT_1160.
  CMP <=> Cytidine. ATP + Cytidine <=> ADP + CMP (R00513, EC 2.7.1.48). Catalysed by uridine kinase: LCGT_0675.
  CMP <=> Cytidine. UTP + Cytidine <=> UDP + CMP (R00516). Catalysed by uridine kinase: LCGT_0675.
  CMP <=> Cytidine. GTP + Cytidine <=> GDP + CMP (R00517, EC 2.7.1.48). Catalysed by uridine kinase: LCGT_0675.
  CMP <=> Cytidine. dATP + Cytidine <=> dADP + CMP (R01548). Catalysed by uridine kinase: LCGT_0675.
  CMP <=> Cytidine. dGTP + Cytidine <=> dGDP + CMP (R02091). Catalysed by uridine kinase: LCGT_0675.
  CMP <=> Cytidine. dCTP + Cytidine <=> dCDP + CMP (R02371). Catalysed by uridine kinase: LCGT_0675.
  CMP <=> Cytidine. dUTP + Cytidine <=> dUDP + CMP (R02372). Catalysed by uridine kinase: LCGT_0675.
  CDP <=> CMP. ATP + CMP <=> ADP + CDP (R00512, EC 2.7.4.25). Catalysed by CMP/dCMP kinase: LCGT_0490.
  dUDP <=> dUMP. ATP + dUMP <=> ADP + dUDP (R02098, EC 2.7.4.9). Catalysed by dTMP kinase: LCGT_0272.
  dUMP <=> dCMP. dCMP + H2O <=> dUMP + Ammonia (R01663, EC 3.5.4.12). Catalysed by dCMP deaminase: LCGT_0881.
  dUTP <=> UTP. UTP + Formate <=> dUTP + CO2 + H2O (R11635, EC 1.1.98.6). Catalysed by ribonucleoside-triphosphate reductase (formate): LCGT_1806.
  CTP <=> dCTP. CTP + Formate <=> dCTP + CO2 + H2O (R11636, EC 1.1.98.6). Catalysed by ribonucleoside-triphosphate reductase (formate): LCGT_1806.
  L-Serine <=> Dehydroalanine. L-Serine <=> Dehydroalanine + H2O (R00590, EC 4.3.1.17). Catalysed by L-serine dehydratase: LCGT_0698, LCGT_0699.
  L-Serine <=> 5,10-Methylenetetrahydromethanopterin. L-Serine + 5,6,7,8-Tetrahydromethanopterin <=> 5,10-Methylenetetrahydromethanopterin + Glycine + H2O (R09099, EC 2.1.2.1). Catalysed by glycine hydroxymethyltransferase: LCGT_1527.
  Chitin <=> N-Acetyl-D-glucosamine. Chitin + H2O <=> N-Acetyl-D-glucosamine + Chitin (R01206, EC 3.2.1.14). Catalysed by chitinase: LCGT_0996.
  Chitin <=> Chitobiose. Chitin + H2O <=> Chitobiose + Chitin (R02334, EC 3.2.1.14). Catalysed by chitinase: LCGT_0996.
  Chitobiose <=> N-Acetyl-D-glucosamine. Chitobiose + H2O <=> 2 N-Acetyl-D-glucosamine (R00022, EC 3.2.1.52). Catalysed by hexosaminidase: LCGT_1498.
  Hydroxyproline <=> L-1-Pyrroline-3-hydroxy-5-carboxylate. Hydroxyproline + NAD+ <=> L-1-Pyrroline-3-hydroxy-5-carboxylate + NADH + H+ (R03291, EC 1.5.1.2). Catalysed by pyrroline-5-carboxylate reductase: LCGT_1624.
  Hydroxyproline <=> L-1-Pyrroline-3-hydroxy-5-carboxylate. Hydroxyproline + NADP+ <=> L-1-Pyrroline-3-hydroxy-5-carboxylate + NADPH + H+ (R03293, EC 1.5.1.2). Catalysed by pyrroline-5-carboxylate reductase: LCGT_1624.
  alpha-D-Ribose 1-phosphate <=> D-Ribose 5-phosphate (R01057, EC 5.4.2.2, 5.4.2.7). Catalysed by phosphoglucomutase: LCGT_1574; phosphopentomutase: LCGT_0717.
  UMP <=> Uracil. UMP + Diphosphate <=> Uracil + 5-Phospho-alpha-D-ribose 1-diphosphate (R00966, EC 2.4.2.9). Catalysed by uracil phosphoribosyltransferase: LCGT_1659; pyrimidine operon attenuation protein / uracil phosphoribosyltransferase: LCGT_1253.
  UMP <=> Uridine. UTP + Uridine <=> UDP + UMP (R00967). Catalysed by uridine kinase: LCGT_0675.
  UMP <=> Uridine. GTP + Uridine <=> GDP + UMP (R00968, EC 2.7.1.48). Catalysed by uridine kinase: LCGT_0675.
  UMP <=> Uridine. ITP + Uridine <=> IDP + UMP (R00970). Catalysed by uridine kinase: LCGT_0675.
  UMP <=> Uridine. dGTP + Uridine <=> dGDP + UMP (R01880). Catalysed by uridine kinase: LCGT_0675.
  UMP <=> Uridine. dTTP + Uridine <=> dTDP + UMP (R02097). Catalysed by uridine kinase: LCGT_0675.
  UMP <=> Uridine. dCTP + Uridine <=> dCDP + UMP (R02327). Catalysed by uridine kinase: LCGT_0675.
  UMP <=> Uridine. dUTP + Uridine <=> dUDP + UMP (R02332). Catalysed by uridine kinase: LCGT_0675.
  Thiamin diphosphate <=> Thiamin monophosphate. Thiamin diphosphate + H2O <=> Thiamin monophosphate + Orthophosphate (R00615, EC 3.6.1.-). Catalysed by ribosome biogenesis GTPase / thiamine phosphate phosphatase: LCGT_0949, LCGT_1666.
  Thiamin diphosphate <=> Thiamin triphosphate. Thiamin diphosphate + ADP <=> Thiamin triphosphate + AMP (R11319, EC 2.7.4.3). Catalysed by adenylate kinase: LCGT_0178.
  Inositol 1-phosphate <=> myo-Inositol. Inositol 1-phosphate + H2O <=> myo-Inositol + Orthophosphate (R01185, EC 3.1.3.25). Catalysed by myo-inositol-1(or 4)-monophosphatase: LCGT_0337.
  2-Polyprenyl-6-methoxy-1,4-benzoquinone <=> 2-Polyprenyl-3-methyl-6-methoxy-1,4-benzoquinone. 2-Polyprenyl-6-methoxy-1,4-benzoquinone + S-Adenosyl-L-methionine <=> 2-Polyprenyl-3-methyl-6-methoxy-1,4-benzoquinone + S-Adenosyl-L-homocysteine (R08774). Catalysed by demethylmenaquinone methyltransferase / 2-methoxy-6-polyprenyl-1,4-benzoquinol methylase: LCGT_1491.
  Links Ubiquinol and Ubiquinone. 2 Ubiquinol + Oxygen + 4 H+ <=> 2 Ubiquinone + 2 H2O + 4 H+ (R11325, EC 7.1.1.7). Catalysed by cytochrome bd ubiquinol oxidase subunit I: LCGT_1449; cytochrome bd ubiquinol oxidase subunit II: LCGT_1448.
  UDP-N-acetylmuramoyl-L-alanyl-gamma-D-glutamyl-meso-2,6-diaminopimelate <=> UDP-N-acetylmuramoyl-L-alanyl-D-glutamyl-6-carboxy-L-lysyl-D-alanyl-D-alanine. ATP + UDP-N-acetylmuramoyl-L-alanyl-gamma-D-glutamyl-meso-2,6-diaminopimelate + D-Alanyl-D-alanine <=> ADP + Orthophosphate + UDP-N-acetylmuramoyl-L-alanyl-D-glutamyl-6-carboxy-L-lysyl-D-alanyl-D-alanine (R04617, EC 6.3.2.10). Catalysed by UDP-N-acetylmuramoyl-tripeptide--D-alanyl-D-alanine ligase: LCGT_0215.
  UDP-N-acetylmuramoyl-L-alanyl-D-glutamyl-6-carboxy-L-lysyl-D-alanyl-D-alanine <=> Undecaprenyl-diphospho-N-acetylmuramoyl-L-alanyl-D-glutamyl-meso-2,6-diaminopimeloyl-D-alanyl-D-alanine. UDP-N-acetylmuramoyl-L-alanyl-D-glutamyl-6-carboxy-L-lysyl-D-alanyl-D-alanine + di-trans,poly-cis-Undecaprenyl phosphate <=> UMP + Undecaprenyl-diphospho-N-acetylmuramoyl-L-alanyl-D-glutamyl-meso-2,6-diaminopimeloyl-D-alanyl-D-alanine (R05630, EC 2.7.8.13). Catalysed by phospho-N-acetylmuramoyl-pentapeptide-transferase: LCGT_0593.
  Undecaprenyl-diphospho-N-acetylmuramoyl-L-alanyl-D-glutamyl-meso-2,6-diaminopimeloyl-D-alanyl-D-alanine <=> Undecaprenyl-diphospho-N-acetylmuramoyl-(N-acetylglucosamine)-L-alanyl-D-glutamyl-meso-2,6-diaminopimeloyl-D-alanyl-D-alanine. Undecaprenyl-diphospho-N-acetylmuramoyl-L-alanyl-D-glutamyl-meso-2,6-diaminopimeloyl-D-alanyl-D-alanine + UDP-N-acetyl-alpha-D-glucosamine <=> Undecaprenyl-diphospho-N-acetylmuramoyl-(N-acetylglucosamine)-L-alanyl-D-glutamyl-meso-2,6-diaminopimeloyl-D-alanyl-D-alanine + UDP (R05032, EC 2.4.1.227). Catalysed by UDP-N-acetylglucosamine--N-acetylmuramyl-(pentapeptide) pyrophosphoryl-undecaprenol N-acetylglucosamine transferase: LCGT_0434.
  Sucrose <=> D-Glucose + D-Fructose. Sucrose + H2O <=> D-Fructose + D-Glucose (R00801, EC 3.2.1.20). Catalysed by alpha-glucosidase: LCGT_0500.
  alpha,alpha'-Trehalose 6-phosphate <=> D-Glucose. H2O + alpha,alpha'-Trehalose 6-phosphate <=> D-Glucose + D-Glucose 6-phosphate (R00837, EC 3.2.1.93). Catalysed by trehalose-6-phosphate hydrolase: LCGT_1173.
  (Indol-3-yl)acetamide <=> Indole-3-acetate. (Indol-3-yl)acetamide + H2O <=> Indole-3-acetate + Ammonia (R03096, EC 3.5.1.4). Catalysed by amidase: LCGT_0911.
  Nicotinate D-ribonucleotide <=> Nicotinate. Nicotinate D-ribonucleotide + Diphosphate + ADP + Orthophosphate <=> Nicotinate + 5-Phospho-alpha-D-ribose 1-diphosphate + ATP + H2O + H+ (R01724, EC 6.3.4.21). Catalysed by nicotinate phosphoribosyltransferase: LCGT_0811.
  Nicotinate D-ribonucleoside <=> Nicotinate. Nicotinate D-ribonucleoside + Orthophosphate <=> Nicotinate + alpha-D-Ribose 1-phosphate + H+ (R02295, EC 2.4.2.1). Catalysed by purine-nucleoside phosphorylase: LCGT_0719; purine-nucleoside phosphorylase: LCGT_0720.
  NAD+ <=> NADP+. ATP + NAD+ <=> ADP + NADP+ (R00104, EC 2.7.1.23). Catalysed by NAD+ kinase: LCGT_0240.
  dGDP <=> dGTP. dGTP + Pyruvate <=> dGDP + Phosphoenolpyruvate (R01858, EC 2.7.1.40). Catalysed by pyruvate kinase: LCGT_1315.
  dGDP <=> dGMP. ATP + dGMP <=> ADP + dGDP (R02090, EC 2.7.4.8). Catalysed by guanylate kinase: LCGT_1635.
  dCDP <=> dCMP. ATP + dCMP <=> ADP + dCDP (R01665, EC 2.7.4.25). Catalysed by CMP/dCMP kinase: LCGT_0490.
  L-Alanine <=> Pyruvate. L-Alanine + NAD+ + H2O <=> Pyruvate + Ammonia + NADH + H+ (R00396, EC 1.4.1.1). Catalysed by alanine dehydrogenase: LCGT_0191, LCGT_0772, LCGT_1812.
  L-Alanine <=> L-Aspartate. L-Aspartate <=> L-Alanine + CO2 (R00397, EC 4.1.1.12). Catalysed by aspartate 4-decarboxylase: LCGT_1281.
  L-Alanine <=> D-Alanine (R00401, EC 5.1.1.1). Catalysed by alanine racemase: LCGT_0561.
  2,3-Dihydroxytoluene <=> 2-Hydroxy-6-keto-2,4-heptadienoate. 2,3-Dihydroxytoluene + Oxygen <=> 2-Hydroxy-6-keto-2,4-heptadienoate (R04089, EC 1.13.11.2). Catalysed by catechol 2,3-dioxygenase: LCGT_1490.
  L-Citrulline <=> L-Arginine. L-Arginine + H2O <=> L-Citrulline + Ammonia (R00552, EC 3.5.3.6). Catalysed by arginine deiminase: LCGT_0089.
  4-Guanidinobutanamide <=> 4-Guanidinobutanoate. 4-Guanidinobutanamide + H2O <=> 4-Guanidinobutanoate + Ammonia (R03180, EC 3.5.1.4). Catalysed by amidase: LCGT_0911.
